De Novo Triacylglycerol Biosynthesis TG(21:0/8:0/22:0) (SMP0101061, PW102101)

Organism: Mus musculus
Category: Metabolic

Summary:
A triglyceride (TG, triacylglycerol, TAG, or triacylglyceride) is an ester derived from glycerol and three fatty acids. Triglycerides are the main constituents of body fat in humans and other animals, as well as vegetable fat. They are also present in the blood to enable the bidirectional transference of adipose fat and blood glucose from the liver, and are a major component of human skin oils (Wikipedia). De novo biosynthesis of triglycerides is also known as the phosphatidic acid pathway, and it is mainly associated with the liver and adipose tissue. All membrane-localized enzymes are coloured dark green in the image. First, dihydroxyacetone phosphate (or glycerone phosphate) from glycolysis is used by the cytosolic enzyme glycerol-3-phosphate dehydrogenase [NAD(+)] to synthesize sn-glycerol 3-phosphate. Second, the mitochondrial outer membrane enzyme glycerol-3-phosphate acyltransferase esterifies an acyl-group to the sn-1 position of sn-glycerol 3-phosphate to form 1-acyl-sn-glycerol 3-phosphate (lysophosphatidic acid or LPA). The next three steps are localized to the endoplasmic reticulum membrane. The enzyme 1-acyl-sn-glycerol-3-phosphate acyltransferase converts LPA into phosphatidic acid (1,2-diacyl-sn-glycerol 3-phosphate) by esterifying an acyl-group to the sn-2 position of the glycerol backbone. Next, magnesium-dependent phosphatidate phosphatase catalyzes the conversion of phosphatidic acid into diacylglycerol. Last, the enzyme diacylglycerol O-acyltransferase synthesizes triacylglycerol from diacylglycerol and a fatty acyl-CoA.

Steps:
1. NADH + Dihydroxyacetone phosphate + Hydrogen Ion => NAD + Glycerol 3-phosphate; catalysed by Glycerol-3-phosphate dehydrogenase [NAD(+)], cytoplasmic (Gpd1)
2. Heneicosanoyl-CoA + Glycerol 3-phosphate => Coenzyme A + LPA(21:0/0:0); catalysed by Glycerol-3-phosphate acyltransferase 1, mitochondrial (Gpam)
3. Transport: LPA(21:0/0:0) [Mitochondrial Outer Membrane] => LPA(21:0/0:0) [Endoplasmic Reticulum Membrane]
4. LPA(21:0/0:0) + Octanoyl-CoA => Coenzyme A + PA(21:0/8:0); catalysed by 1-acyl-sn-glycerol-3-phosphate acyltransferase beta (Agpat2)
5. Water + PA(21:0/8:0) => DG(21:0/8:0/0:0) + Phosphate; catalysed by Phosphatidate phosphatase LPIN1 (Lpin1)
6. DG(21:0/8:0/0:0) + Docosanoyl-CoA => Coenzyme A + TG(21:0/8:0/22:0); catalysed by Diacylglycerol O-acyltransferase 1 (Dgat1)

Linked pathways:
Glycolysis via Dihydroxyacetone phosphate

Proteins:
Diacylglycerol O-acyltransferase 1 (Dgat1, Q9Z2A7); Glycerol-3-phosphate acyltransferase 1, mitochondrial (Gpam, Q61586); Phosphatidate phosphatase LPIN1 (Lpin1, Q91ZP3); 1-acyl-sn-glycerol-3-phosphate acyltransferase beta (Agpat2, Q8K3K7); Glycerol-3-phosphate dehydrogenase [NAD(+)], cytoplasmic (Gpd1, P13707)

Metabolites:
Coenzyme A; DG(21:0/8:0/0:0); Dihydroxyacetone phosphate; Docosanoyl-CoA; Glycerol 3-phosphate; Heneicosanoyl-CoA; Hydrogen Ion; LPA(21:0/0:0); NAD; NADH; Octanoyl-CoA; PA(21:0/8:0); Phosphate; TG(21:0/8:0/22:0); Water